Riboflavin metabolism - Mesorhizobium ciceri CC1192
KEGG pathway mcic00740
Organism: Mesorhizobium ciceri CC1192 (Prokaryotes > Bacteria > Alphaproteobacteria > Mesorhizobium)
Derived from the reference map by orthology, which does not show that the pathway is active here.
Class: Metabolism > Metabolism of cofactors and vitamins

Riboflavin biosynthesis, plants and bacteria, GTP => riboflavin/FMN/FAD (module M00125, partly present):
(1) GTP => 2,5-Diamino-6-(5-phospho-D-ribosylamino)pyrimidin-4(3H)-one. GTP + 4 H2O <=> Formate + 2,5-Diamino-6-(5-phospho-D-ribosylamino)pyrimidin-4(3H)-one + 2 Orthophosphate (R00425, EC 3.5.4.25). Catalysed by 3,4-dihydroxy 2-butanone 4-phosphate synthase / GTP cyclohydrolase II: A4R28_01850.
(2) 2,5-Diamino-6-(5-phospho-D-ribosylamino)pyrimidin-4(3H)-one => 5-Amino-6-(5'-phosphoribosylamino)uracil. 2,5-Diamino-6-(5-phospho-D-ribosylamino)pyrimidin-4(3H)-one + H2O <=> 5-Amino-6-(5'-phosphoribosylamino)uracil + Ammonia (R03459, EC 3.5.4.26). Catalysed by diaminohydroxyphosphoribosylaminopyrimidine deaminase / 5-amino-6-(5-phosphoribosylamino)uracil reductase: A4R28_04665.
(3) 5-Amino-6-(5'-phosphoribosylamino)uracil => 5-Amino-6-(5'-phospho-D-ribitylamino)uracil. 5-Amino-6-(5'-phospho-D-ribitylamino)uracil + NADP+ <=> 5-Amino-6-(5'-phosphoribosylamino)uracil + NADPH + H+ (R03458, EC 1.1.1.193). Catalysed by diaminohydroxyphosphoribosylaminopyrimidine deaminase / 5-amino-6-(5-phosphoribosylamino)uracil reductase: A4R28_04665.
(4) 5-Amino-6-(5'-phospho-D-ribitylamino)uracil => 5-Amino-6-(1-D-ribitylamino)uracil. Reaction R07280. No gene is listed for this step.
(5) New starting compound: D-Ribulose 5-phosphate => L-3,4-Dihydroxybutan-2-one 4-phosphate. D-Ribulose 5-phosphate <=> L-3,4-Dihydroxybutan-2-one 4-phosphate + Formate (R07281, EC 4.1.99.12). Catalysed by 3,4-dihydroxy 2-butanone 4-phosphate synthase / GTP cyclohydrolase II: A4R28_01850.
(6) 5-Amino-6-(1-D-ribitylamino)uracil + L-3,4-Dihydroxybutan-2-one 4-phosphate => 6,7-Dimethyl-8-(D-ribityl)lumazine. 5-Amino-6-(1-D-ribitylamino)uracil + L-3,4-Dihydroxybutan-2-one 4-phosphate <=> 6,7-Dimethyl-8-(D-ribityl)lumazine + 2 H2O + Orthophosphate (R04457, EC 2.5.1.78). Catalysed by 6,7-dimethyl-8-ribityllumazine synthase: A4R28_01215, A4R28_04685.
(7) 6,7-Dimethyl-8-(D-ribityl)lumazine => Riboflavin. 2 6,7-Dimethyl-8-(D-ribityl)lumazine <=> Riboflavin + 5-Amino-6-(1-D-ribitylamino)uracil (R00066, EC 2.5.1.9). Catalysed by riboflavin synthase: A4R28_04670.
(8) Riboflavin => FMN. ATP + Riboflavin <=> ADP + FMN (R00549, EC 2.7.1.26). Catalysed by riboflavin kinase / FMN adenylyltransferase: A4R28_04090.
(9) FMN => FAD. ATP + FMN <=> Diphosphate + FAD (R00161, EC 2.7.7.2). Catalysed by riboflavin kinase / FMN adenylyltransferase: A4R28_04090.

Further reactions:
- FMN => Riboflavin. FMN + H2O <=> Riboflavin + Orthophosphate (R00548, EC 3.1.3.2). Catalysed by acid phosphatase (class A): A4R28_15935.
- FMN => Reduced FMN. Reduced FMN + NAD+ <=> FMN + NADH + H+ (R05705, EC 1.5.1.36). Catalysed by flavin-dependent trigonelline monooxygenase, reductase component: A4R28_31950.
- FMN => Reduced FMN. Reduced FMN + NADP+ <=> FMN + NADPH + H+ (R05706, EC 1.5.1.38). Catalysed by FMN reductase: A4R28_26960.
- FAD => FADH2. FADH2 + NAD+ <=> FAD + NADH + H+ (R09748, EC 1.5.1.36). Catalysed by flavin-dependent trigonelline monooxygenase, reductase component: A4R28_31950.
